GCF_002221705.2 (pascalaldo/bigg_models_data): Transport, ABC system
Organism: an organism or community that the file does not name
20 reactions and 4 genes.
The model file names no subsystems; reactions are grouped by the subsystem or pathway that their identifiers have in BiGG, VMH, KEGG or MetaCyc, so a group may be only a fragment of its pathway.

reaction | equation | compartment | EC | gene rule | PMID
L Alaninylglutamate  LalaLglu  transport via ABC system  periplasm | L-alanine-L-glutamate [periplasm] + ATP [cytosol] + H2O [cytosol] → L-alanine-L-glutamate [cytosol] + ADP [cytosol] + H+ [cytosol] + Phosphate [cytosol] | several | - | CLOINNGCF_002221705_10605 or (CLOINNGCF_002221705_10605 and CLOINNGCF_002221705_10610) | -
L Alaninylhistidine  Ala His  transport via ABC system  periplasm | L alaninylhistidine [periplasm] + ATP [cytosol] + H2O [cytosol] → ADP [cytosol] + L alaninylhistidine [cytosol] + H+ [cytosol] + Phosphate [cytosol] | several | - | CLOINNGCF_002221705_10605 or (CLOINNGCF_002221705_10605 and CLOINNGCF_002221705_10610) | -
L Alaninylleucine  Ala Leu  transport via ABC system  periplasm | L alaninylleucine [periplasm] + ATP [cytosol] + H2O [cytosol] → ADP [cytosol] + L alaninylleucine [cytosol] + H+ [cytosol] + Phosphate [cytosol] | several | - | CLOINNGCF_002221705_10605 or (CLOINNGCF_002221705_10605 and CLOINNGCF_002221705_10610) | -
L Alaninylthreonine  Ala thr  transport via ABC system  periplasm | L alaninylthreonine [periplasm] + ATP [cytosol] + H2O [cytosol] → ADP [cytosol] + L alaninylthreonine [cytosol] + H+ [cytosol] + Phosphate [cytosol] | several | - | CLOINNGCF_002221705_10605 or (CLOINNGCF_002221705_10605 and CLOINNGCF_002221705_10610) | -
L Alaninyltryptophan  Ala Trp  transport via ABC system  periplasm | L alaninyltryptophan [periplasm] + ATP [cytosol] + H2O [cytosol] → ADP [cytosol] + L alaninyltryptophan [cytosol] + H+ [cytosol] + Phosphate [cytosol] | several | - | CLOINNGCF_002221705_10605 or (CLOINNGCF_002221705_10605 and CLOINNGCF_002221705_10610) | -
Beta alanyl L alanine transport via ABC system  periplasm | ATP [cytosol] + Beta alanylL alanine [periplasm] + H2O [cytosol] → ADP [cytosol] + Beta alanylL alanine [cytosol] + H+ [cytosol] + Phosphate [cytosol] | several | - | CLOINNGCF_002221705_10605 or (CLOINNGCF_002221705_10605 and CLOINNGCF_002221705_10610) | -
Beta alanyl beta alanine transport via ABC system  periplasm | ATP [cytosol] + Beta alanyl beta alanine [periplasm] + H2O [cytosol] → ADP [cytosol] + Beta alanyl beta alanine [cytosol] + H+ [cytosol] + Phosphate [cytosol] | several | - | CLOINNGCF_002221705_10605 or (CLOINNGCF_002221705_10605 and CLOINNGCF_002221705_10610) | -
Beta alanyl L glycine transport via ABC system  periplasm | ATP [cytosol] + Beta alanylL glycine [periplasm] + H2O [cytosol] → ADP [cytosol] + Beta alanylL glycine [cytosol] + H+ [cytosol] + Phosphate [cytosol] | several | - | CLOINNGCF_002221705_10605 or (CLOINNGCF_002221705_10605 and CLOINNGCF_002221705_10610) | -
Beta alanyl L leucine transport via ABC system  periplasm | ATP [cytosol] + Beta alanylL leucine [periplasm] + H2O [cytosol] → ADP [cytosol] + Beta alanylL leucine [cytosol] + H+ [cytosol] + Phosphate [cytosol] | several | - | CLOINNGCF_002221705_10605 or (CLOINNGCF_002221705_10605 and CLOINNGCF_002221705_10610) | -
Beta alanyl L alanine transport via ABC system  periplasm | ATP [cytosol] + Beta Alaninamide [periplasm] + H2O [cytosol] → ADP [cytosol] + Beta Alaninamide [cytosol] + H+ [cytosol] + Phosphate [cytosol] | several | - | CLOINNGCF_002221705_10605 or (CLOINNGCF_002221705_10605 and CLOINNGCF_002221705_10610) | -
Carnosine transport via ABC system  periplasm | ATP [cytosol] + L-Carnosine [periplasm] + H2O [cytosol] → ADP [cytosol] + L-Carnosine [cytosol] + H+ [cytosol] + Phosphate [cytosol] | several | - | CLOINNGCF_002221705_10605 or (CLOINNGCF_002221705_10605 and CLOINNGCF_002221705_10610) | -
L Glycinylglutamine  Gly Gln  transport via ABC system  periplasm | ATP [cytosol] + L glycinylglutamine [periplasm] + H2O [cytosol] → ADP [cytosol] + L glycinylglutamine [cytosol] + H+ [cytosol] + Phosphate [cytosol] | several | - | CLOINNGCF_002221705_10605 or (CLOINNGCF_002221705_10605 and CLOINNGCF_002221705_10610) | -
L Glycinylglutamate  Gly Glu  transport via ABC system  periplasm | ATP [cytosol] + L glycinylglutamate [periplasm] + H2O [cytosol] → ADP [cytosol] + L glycinylglutamate [cytosol] + H+ [cytosol] + Phosphate [cytosol] | several | - | CLOINNGCF_002221705_10605 or (CLOINNGCF_002221705_10605 and CLOINNGCF_002221705_10610) | -
L Glycinylmethionine  Gly Met  transport via ABC system  periplasm | ATP [cytosol] + L Glycinylmethionine [periplasm] + H2O [cytosol] → ADP [cytosol] + L Glycinylmethionine [cytosol] + H+ [cytosol] + Phosphate [cytosol] | several | - | CLOINNGCF_002221705_10605 or (CLOINNGCF_002221705_10605 and CLOINNGCF_002221705_10610) | -
L Glycinilphenylalanin  Gly Phe  transport via ABC system  periplasm | ATP [cytosol] + Glycylphenylalanine [periplasm] + H2O [cytosol] → ADP [cytosol] + Glycylphenylalanine [cytosol] + H+ [cytosol] + Phosphate [cytosol] | several | - | CLOINNGCF_002221705_10605 or (CLOINNGCF_002221705_10605 and CLOINNGCF_002221705_10610) | -
L Glycinylserine  Gly Ser  transport via ABC system  periplasm | ATP [cytosol] + L glycinylserine [periplasm] + H2O [cytosol] → ADP [cytosol] + L glycinylserine [cytosol] + H+ [cytosol] + Phosphate [cytosol] | several | - | CLOINNGCF_002221705_10605 or (CLOINNGCF_002221705_10605 and CLOINNGCF_002221705_10610) | -
L Histidinylglycine  His Gly  transport via ABC system  periplasm | ATP [cytosol] + H2O [cytosol] + L histidinylglycine [periplasm] → ADP [cytosol] + H+ [cytosol] + L histidinylglycine [cytosol] + Phosphate [cytosol] | several | - | CLOINNGCF_002221705_10605 or (CLOINNGCF_002221705_10605 and CLOINNGCF_002221705_10610) | -
L Histidinylhistidine  His His  transport via ABC system  periplasm | ATP [cytosol] + H2O [cytosol] + L histidinylhistidine [periplasm] → ADP [cytosol] + H+ [cytosol] + L histidinylhistidine [cytosol] + Phosphate [cytosol] | several | - | CLOINNGCF_002221705_10605 or (CLOINNGCF_002221705_10605 and CLOINNGCF_002221705_10610) | -
L leucylleucine  leuleu  transport via ABC system  periplasm | ATP [cytosol] + H2O [cytosol] + Leucylleucine [periplasm] → ADP [cytosol] + H+ [cytosol] + Leucylleucine [cytosol] + Phosphate [cytosol] | several | - | CLOINNGCF_002221705_10605 or (CLOINNGCF_002221705_10605 and CLOINNGCF_002221705_10610) | -
Urea transport via ABC system (periplasm) | ATP [cytosol] + H2O [cytosol] + Urea [periplasm] → ADP [cytosol] + H+ [cytosol] + Phosphate [cytosol] + Urea [cytosol] | several | - | CLOINNGCF_002221705_07305 or CLOINNGCF_002221705_12885 | -